EMBL GEMs Atopobium rimae ATCC 49626, a genome-scale metabolic model of Atopobium rimae ATCC 49626: subsystems with one or two reactions
The model file names no subsystems; reactions are grouped by the subsystem or pathway that their identifiers have in BiGG, VMH, KEGG or MetaCyc, so a group may be only a fragment of its pathway.

PHAs Metabolism
1. 3 Hydroxyacyl ACPCoA Transacylase (3HAACOAT140)
   (R)-3-Hydroxytetradecanoyl-[acyl-carrier protein] + Coenzyme A <-> Acyl carrier protein + (R)-3-hydroxytetradecanoyl-coa  (cytosol)
2. 3R  3 Hydroxyacyl CoANADP oxidoreductase (RHACOAR140), EC 1.1.1.36
   3-Oxotetradecanoyl-CoA + H+ + Nicotinamide adenine dinucleotide phosphate - reduced <-> Nicotinamide adenine dinucleotide phosphate + (R)-3-hydroxytetradecanoyl-coa  (cytosol)

Transport, Outer Membrane
1. 3OXOADPt LPAREN ex RPAREN (3OXOADPt_ex)
   3-Oxoadipate [extracellular space] <-> 3-Oxoadipate [periplasm]
2. 4-hydroxyphenylacetate transport via diffusion (extracellular to periplasm) (HPAtex)
   4-Hydroxyphenylacetate [extracellular space] <-> 4-Hydroxyphenylacetate [periplasm]
   Genes: ATORI0001_RS01890

3PG transport
1. 3 Phospho D glycerate transport inout via proton symport (3PGt6)
   H+ [extracellular space] + 3-Phospho-D-glycerate [extracellular space] <-> 3-Phospho-D-glycerate [cytosol] + H+ [cytosol]

Nucleotides
1. Adenylate kinase (d form) (ADKd)
   DAMP + DATP <-> 2 DADP  (cytosol)
   Genes: ATORI0001_RS04995
2. Adenylate kinase (CPK1)
   CMP + CTP <-> 2 CDP  (cytosol)

Coenzymes and prosthetic groups
1. 4 amino 5 hydroxymethyl 2 methylpyrimidine synthetase (AHMMPS_1)
   5-amino-1-(5-phospho-D-ribosyl)imidazole + H2O -> 4-Amino-5-hydroxymethyl-2-methylpyrimidine + Glycolaldehyde + 0.5 O2 + Phosphate  (cytosol)

IMP Biosynthesis
1. Phosphoribosylaminoimidazole carboxylase (AIRCr), EC 4.1.1.21
   5-amino-1-(5-phospho-D-ribosyl)imidazole + CO2 <-> 5-amino-1-(5-phospho-D-ribosyl)imidazole-4-carboxylate + H+  (cytosol)
   Genes: purE

Stickland Reaction
1. D-alanine transaminase (ALATA_D), EC 2.6.1.21
   2-Oxoglutarate + D-Alanine <-> D-Glutamate + Pyruvate  (cytosol)

Sulfur metabolism
1. Adenosine 5'-phosphosulfate reductase; (APSR), EC 1.8.4.10
   Adenosine 5'-phosphosulfate + Reduced thioredoxin -> AMP + 2 H+ + Sulfite + Oxidized thioredoxin  (cytosol)

ARG transport
1. Arginine/ornithine antiporter (ARGORNt7)
   Ornithine [cytosol] + L-Arginine [extracellular space] <-> L-Arginine [cytosol] + Ornithine [extracellular space]

Aromatic Compound degradation
1. Benzoylsuccinyl-CoA thiolase (BSCT)
   Coenzyme A + 4 H+ + O-Succinylbenzoyl-CoA <-> Succinyl-CoA + Benzoyl-CoA  (cytosol)
2. Succinyl:benzoate CoA transferase (SUCBZT1)
   4 H+ + Succinyl-CoA + Benzoate <-> Succinate + Benzoyl-CoA  (cytosol)

Oxidative Phosphorylation
1. Calcium transport via ABC system (CA2abc), EC 3.6.3.8
   ATP [cytosol] + H2O [cytosol] + Calcium [extracellular space] -> ADP [cytosol] + Calcium [cytosol] + H+ [cytosol] + Phosphate [cytosol]
   Genes: ATORI0001_RS05175
2. Thioredoxin reductase (NADPH) (TRDR), EC 1.8.1.9
   H+ + Nicotinamide adenine dinucleotide phosphate - reduced + Oxidized thioredoxin -> Nicotinamide adenine dinucleotide phosphate + Reduced thioredoxin  (cytosol)
   Genes: ATORI0001_RS00725 or WP_003149229.1

Nitrogen metabolism
1. Carbamate kinase (CBMKr), EC 2.7.2.2
   ATP + CO2 + Ammonium <-> ADP + Carbamoyl phosphate + 2 H+  (cytosol)
   Genes: arcC
2. Nitrite Reductase (Menaquinole-8, periplasm) (NTRIR4pp)
   3 Menaquinol 8 [cytosol] + 2 H+ [periplasm] + Nitrite [periplasm] -> 3 Menaquinone 8 [cytosol] + 2 H2O [periplasm] + Ammonium [periplasm]

Secondary transporters
1. 2-dehydro-3-deoxy-D-gluconate transport via proton symport, reversible (DDGLCNt2r)
   2-Dehydro-3-deoxy-D-gluconate [extracellular space] + H+ [extracellular space] <-> 2-Dehydro-3-deoxy-D-gluconate [cytosol] + H+ [cytosol]
   Genes: WP_003150494.1

Lysine biosynthesis
1. Dihydrodipicolinate reductase (NADH) reversible (DHDPRx_r), EC 1.3.1.26
   2,3-Dihydrodipicolinate + H+ + Nicotinamide adenine dinucleotide - reduced <-> Nicotinamide adenine dinucleotide + 2,3,4,5-Tetrahydrodipicolinate  (cytosol)
   Genes: dapB

Polyprenyl Metabolism
1. Decaprenyl synthase (DPPS), EC 2.5.1.91
   Farnesyl diphosphate + 7 Isopentenyl diphosphate -> 7 Diphosphate + All trans Decaprenyl diphosphate  (cytosol)
   Genes: ATORI0001_RS01025
2. Undecaprenyl-diphosphate synthase (UDPDPS)
   Isopentenyl diphosphate + All trans Decaprenyl diphosphate -> Diphosphate + Undecaprenyl diphosphate  (cytosol)
   Genes: ATORI0001_RS01025

Fatty acid activation
1. Fatty acid  CoA ligase  hexadecanoate (FACOAL160), EC 6.2.1.3
   ATP + Coenzyme A + Hexadecanoate (n-C16:0) -> AMP + Palmitoyl-CoA (n-C16:0CoA) + Diphosphate  (cytosol)

Respiratory chain
1. FADOX
   Flavin adenine dinucleotide reduced + Menaquinone 6 -> Flavin adenine dinucleotide oxidized + Menaquinol 6  (cytosol)

Fatty acid synthesis
1. Fatty acid biosynthesis (n-C14:1) (FASC141ACP)
   Dodecanoyl-ACP (n-C12:0ACP) + 2 H+ + Malonyl-[acyl-carrier protein] + Nicotinamide adenine dinucleotide phosphate - reduced -> Acyl carrier protein + CO2 + H2O + Nicotinamide adenine dinucleotide phosphate + Cis-tetradec-7-enoyl-[acyl-carrier protein] (n-C14:1)  (cytosol)

Fructose and mannose metabolism
1. D Fructose 1 phosphate D glyceraldehyde 3 phosphate lyase (FBA2), EC 4.1.2.13
   D-Fructose 1-phosphate <-> Dihydroxyacetone phosphate + D-Glyceraldehyde  (cytosol)
   Genes: fba

Phosphate and sulfur
1. FMN dependent monooxygenase  ethanesulfonate (FDMO1)
   O2 + Ethanesulfonate + Flavin mononucleotide reduced -> Acetaldehyde + FMN + H+ + H2O + Sulfite  (cytosol)

Membrane bioenergetics
1. FMN reductase  NADPH dependent (FMNRy)
   FMN + H+ + Nicotinamide adenine dinucleotide phosphate - reduced -> Nicotinamide adenine dinucleotide phosphate + Flavin mononucleotide reduced  (cytosol)
   Genes: ATORI0001_RS05990

TCA cycle
1. FRD5, EC 1.3.99.1
   Fumarate + Menaquinol 6 -> Succinate + Menaquinone 6  (cytosol)
2. Pyruvate carboxylase (PC), EC 6.4.1.1
   ATP + Bicarbonate + Pyruvate -> ADP + H+ + Oxaloacetate + Phosphate  (cytosol)
   Genes: dut

Galactose metabolism
1. Galactose 1 phosphate uridylyltransferase (GALT), EC 2.7.7.64
   Alpha-D-Galactose 1-phosphate + H+ + UTP <-> Diphosphate + UDPgalactose  (cytosol)
   Genes: ATORI0001_RS01355

Glyoxylate Metabolism
1. Glycerate kinase (GLYCK), EC 2.7.1.31
   ATP + (R)-Glycerate -> 3-Phospho-D-glycerate + ADP + H+  (cytosol)
   Genes: ATORI0001_RS05255

Glyoxylate and dicarboxylate metabolism
1. Glycolate oxidase (GLYCTO1), EC 1.1.3.15
   Glycolate + O2 -> Glyoxylate + Hydrogen peroxide  (cytosol)
2. Serine-glyoxilate aminotransferase (SPT_syn), EC 2.6.1.45
   Glyoxylate + L-Serine <-> Glycine + Hydroxypyruvate  (cytosol)

Glutathione metabolism
1. Glutathione peridoxase (GTHPi), EC 1.11.1.9
   2 Reduced glutathione + Hydrogen peroxide -> Oxidized glutathione + 2 H2O  (cytosol)
   Genes: ATORI0001_RS06580

Nitrite metabolism
1. Hydroxylamine reductase (HAMR), EC 1.7.99.1
   2 H+ + Nicotinamide adenine dinucleotide - reduced + Hydroxylamine -> H2O + Nicotinamide adenine dinucleotide + Ammonium  (cytosol)
   Genes: hcp
2. NTRARz
   Nitrate + Reduced thioredoxin -> H2O + Nitrite + Oxidized thioredoxin  (cytosol)
   Genes: ahpC

Butanoate metabolism
1. HCO3 equilibration reaction (HCO3E), EC 4.2.1.1
   CO2 + H2O <-> H+ + Bicarbonate  (cytosol)
   Genes: none (spontaneous)

Glycine, serine, alanine, and threonine metabolism
1. HSDx, EC 1.1.1.3
   L-Homoserine + Nicotinamide adenine dinucleotide <-> L-Aspartate 4-semialdehyde + H+ + Nicotinamide adenine dinucleotide - reduced  (cytosol)
   Genes: ATORI0001_RS01470

Starch and sucrose metabolism
1. Alpha glucosidase (MALT), EC 3.2.1.20
   H2O + Maltose -> 2 D-Glucose  (cytosol)
   Genes: malQ

Citric Acid Cycle
1. Malate dehydrogenase (MDH), EC 1.1.1.37
   L-Malate + Nicotinamide adenine dinucleotide <-> H+ + Nicotinamide adenine dinucleotide - reduced + Oxaloacetate  (cytosol)
   Genes: ATORI0001_RS03550

Vitamins and Cofactor Biosynthesis
1. 2C-methyl-D-erythritol 2,4 cyclodiphosphate dehydratase (MECDPDH4)
   2-C-methyl-D-erythritol 2,4-cyclodiphosphate + H+ + Ferredoxin (reduced form 4:2) -> 1-hydroxy-2-methyl-2-(E)-butenyl 4-diphosphate + H2O + Ferredoxin (oxidized form 4:2)  (cytosol)
   Genes: WP_040324453.1
2. Phosphopantothenate-cysteine ligase (PPNCL), EC 6.3.2.5
   D-4'-Phosphopantothenate + CTP + L-Cysteine -> N-((R)-4-Phosphopantothenoyl)-L-cysteine + CDP + H+ + Phosphate  (cytosol)
   Genes: coaBC

Mannitol Metabolism
1. Mannitol dehydrogenase (fructose) (MNLDH2), EC 1.1.1.67
   Nicotinamide adenine dinucleotide + D-Mannitol -> D-Fructose + H+ + Nicotinamide adenine dinucleotide - reduced  (cytosol)
2. Mannitol dehydrogenase (MNLDHr), EC 1.1.1.255
   Nicotinamide adenine dinucleotide + D-Mannitol <-> H+ + D-Mannose + Nicotinamide adenine dinucleotide - reduced  (cytosol)

Wood Ljungadhl Pathway
1. 5,10-methylenetetrahydrofolate reductase (Ferredoxin) Electron bifurcating (MTHFR5)
   H+ + 5,10-Methylenetetrahydrofolate + 2 Nicotinamide adenine dinucleotide - reduced + Ferredoxin (oxidized form 4:2) <-> 5-Methyltetrahydrofolate + 2 Nicotinamide adenine dinucleotide + Ferredoxin (reduced form 4:2)  (cytosol)

NAD Metabolism
1. Nicotinate-mononucleotide adenylyltransferase (NADS2), EC 6.3.5.1
   ATP + Deamino-NAD+ + L-Glutamine + H2O -> AMP + L-Glutamate + H+ + Nicotinamide adenine dinucleotide + Diphosphate  (cytosol)
   Genes: ATORI0001_RS01855 or ATORI0001_RS05870
2. Purine nucleoside phosphorylase (PNP), EC 2.4.2.1
   Phosphate + N Ribosylnicotinamide C11H15N2O5 <-> H+ + Nicotinamide + Alpha-D-Ribose 1-phosphate  (cytosol)
   Genes: ATORI0001_RS06640

Biomass and maintenance functions
1. Nucleoside-triphosphatase (ATP) (NTP1), EC 3.6.4.9
   ATP + H2O -> ADP + H+ + Phosphate  (cytosol)
   Genes: dnaK or rsgA or WP_003150593.1
2. ATP maintenance requirement (ATPM), EC 3.6.1.15, 3.6.1.3, 3.6.1.5
   ATP + H2O -> ADP + H+ + Phosphate  (cytosol)
   Genes: none (spontaneous)

Nitrate Reduction Pathway
1. Nitrite Reductase (hydroxylamine forming) (NTRIR5)
   5 H+ + Nitrite + 2 Ferredoxin (reduced form 4:2) -> H2O + 2 Ferredoxin (oxidized form 4:2) + Hydroxylamine  (cytosol)

Amino Acid Metabolism
1. Ornithine transacetylase (ORNTAC), EC 2.3.1.35
   N2-Acetyl-L-ornithine + L-Glutamate <-> N-Acetyl-L-glutamate + Ornithine  (cytosol)

Folate biosynthesis
1. PABB, EC 2.6.1.85
   Chorismate + Ammonium -> 4-amino-4-deoxychorismate + H2O  (cytosol)

Nucleotides and nucleic acids
1. Phosphoribosylaminoimidazole synthetase (PRAIS_1), EC 6.3.3.1
   ATP + 2-(Formamido)-N1-(5-phospho-D-ribosyl)acetamidine -> ADP + 5-amino-1-(5-phospho-D-ribosyl)imidazole + H+ + Phosphate  (cytosol)
   Genes: purM

Histidine metabolism
1. Phosphoribosylpyrophosphate synthetase (PRPPS), EC 2.7.6.1
   ATP + Alpha-D-Ribose 5-phosphate <-> AMP + H+ + 5-Phospho-alpha-D-ribose 1-diphosphate  (cytosol)
   Genes: ATORI0001_RS04705

Raffinose Metabolism
1. Raffinose hydrolyzing enzyme (RAFH), EC 3.2.1.26
   H2O + Raffinose -> D-Fructose + Melibiose  (cytosol)
   Genes: ATORI0001_RS03935 or ATORI0001_RS03930

Energy Metabolism
1. Rubredoxin oxidoreductase (RDXR)
   Nicotinamide adenine dinucleotide - reduced + 2 Rubredoxin oxidized -> H+ + Nicotinamide adenine dinucleotide + 2 Rubredoxin reduced  (cytosol)
   Genes: ATORI0001_RS00785 and rbr
2. Rubredoxin oxygen reductase (ROO)
   4 H+ + O2 + 4 Rubredoxin reduced -> 2 H2O + 4 Rubredoxin oxidized  (cytosol)
   Genes: ATORI0001_RS03630 and rbr

FUM transport
1. Succinate:fumarate antiporter (SUCFUMt)
   Succinate [cytosol] + Fumarate [extracellular space] <-> Fumarate [cytosol] + Succinate [extracellular space]
   Genes: dcuC

SUC transport
1. Sucrose transport in via ABC transport (SUCRabc)
   ATP [cytosol] + H2O [cytosol] + Sucrose [extracellular space] -> ADP [cytosol] + H+ [cytosol] + Phosphate [cytosol] + Sucrose [cytosol]

Cell wall biosynthesis
1. Tag O reaction for initiation of teichoic acid (TAGO)
   2 H2O + UDP-N-acetyl-D-glucosamine -> N-Acetyl-D-glucosamine + 2 H+ + Phosphate + UMP  (cytosol)

Cofactor and Prosthetic Group Metabolism
1. Hydrogen peroxide reductase (thioredoxin) (THIORDXi), EC 1.11.1.16
   Hydrogen peroxide + Reduced thioredoxin -> 2 H2O + Oxidized thioredoxin  (cytosol)
   Genes: ATORI0001_RS06580

Tryptophan metabolism
1. Tryptophan transaminase (TRPTA), EC 2.6.1.27
   2-Oxoglutarate + L-Tryptophan <-> L-Glutamate + Indolepyruvate  (cytosol)
   Genes: WP_003149374.1 or ATORI0001_RS06495